One subsystem of sma_target_model_sco_complete (kaist-sbml/gem), a genome-scale metabolic model of an organism or community that the file does not name: 162 reactions and 346 genes (part 2 of 2).

reaction | equation | compartment | EC | gene rule | PMID
inosine transport in via proton symport, reversible | Inosine [extracellular] + H+ [extracellular] <=> Inosine [cytoplasm] + H+ [cytoplasm] | several | - | - | -
L-alanyl-D-glutamate transport in via proton symport | H+ [extracellular] + L-alanine-D-glutamate [extracellular] => H+ [cytoplasm] + L-alanine-D-glutamate [cytoplasm] | several | - | SAP1_RS18060 | -
Lactose transport via ABC system | H2O [cytoplasm] + ATP [cytoplasm] + Lactose [extracellular] => Lactose [cytoplasm] + ADP [cytoplasm] + Phosphate [cytoplasm] + H+ [cytoplasm] | several | - | SAP1_RS07125 and SAP1_RS05660 and SAP1_RS37420 and SAP1_RS07550 and SAP1_RS09315 and SAP1_RS11825 and SAP1_RS07135 and SAP1_RS05665 and SAP1_RS07130 and SAP1_RS09310 and SAP1_RS37415 and SAP1_RS05670 | -
L-leucine transport via ABC system | H2O [cytoplasm] + ATP [cytoplasm] + L-Leucine [extracellular] => H+ [cytoplasm] + ADP [cytoplasm] + Phosphate [cytoplasm] + L-Leucine [cytoplasm] | several | - | (SAP1_RS31845 and SAP1_RS31840 and SAP1_RS31835 and SAP1_RS34290 and SAP1_RS31830 and SAP1_RS32110 and SAP1_RS06485 and SAP1_RS13675 and SAP1_RS17485 and SAP1_RS29500 and SAP1_RS31825 and SAP1_RS32105 and SAP1_RS06490) or (SAP1_RS32125 and SAP1_RS32120 and SAP1_RS32115 and SAP1_RS12990 and SAP1_RS34290 and SAP1_RS31830 and SAP1_RS32110 and SAP1_RS05375 and SAP1_RS32105 and SAP1_RS33010 and SAP1_RS06485 and SAP1_RS15560 and SAP1_RS29500 and SAP1_RS32110 and SAP1_RS31825 and SAP1_RS32105 and SAP1_RS06490) or (SAP1_RS27045 and SAP1_RS31830 and SAP1_RS32110 and SAP1_RS32105 and SAP1_RS33010 and SAP1_RS11810 and SAP1_RS06485 and SAP1_RS10380 and SAP1_RS31825 and SAP1_RS32105 and SAP1_RS06490 and SAP1_RS33660 and SCO7183 and SCO7184 and SCO7185) | -
Lipoate transport via proton symport | H+ [extracellular] + Lipoate [extracellular] => H+ [cytoplasm] + Lipoate [cytoplasm] | several | - | - | -
L-lactate reversible transport via proton symport | H+ [extracellular] + L-Lactate [extracellular] <=> L-Lactate [cytoplasm] + H+ [cytoplasm] | several | - | SAP1_RS26100 | -
L-Lyxose transport via proton symport | L-Lyxose [extracellular] + H+ [extracellular] => L-Lyxose [cytoplasm] + H+ [cytoplasm] | several | - | - | -
maltose transport via ABC system | Maltose [extracellular] + H2O [cytoplasm] + ATP [cytoplasm] => Maltose [cytoplasm] + H+ [cytoplasm] + ADP [cytoplasm] + Phosphate [cytoplasm] | several | 3.6.3.19 | SAP1_RS35110 and SAP1_RS30885 and SAP1_RS11825 and SAP1_RS32845 and SAP1_RS15735 and SAP1_RS25775 and SAP1_RS09535 and SAP1_RS30880 and SAP1_RS11300 and SAP1_RS32840 and SAP1_RS09540 and SAP1_RS30875 and SAP1_RS32530 and SAP1_RS26400 and SAP1_RS26625 and SAP1_RS27045 and SAP1_RS12740 and SAP1_RS16400 and SAP1_RS11505 and SAP1_RS18175 and SAP1_RS07480 and SAP1_RS07485 and SAP1_RS38120 and SAP1_RS16355 and SAP1_RS17250 and SAP1_RS13535 and SAP1_RS33010 and SAP1_RS08300 and SAP1_RS09125 and SAP1_RS16485 and SAP1_RS13675 and SAP1_RS34590 and SAP1_RS25125 and SAP1_RS09210 and SAP1_RS14445 and SAP1_RS38140 and SAP1_RS17815 and SAP1_RS30550 and SAP1_RS20530 and SAP1_RS11250 and SAP1_RS15560 | -
maltohexaose transport via ABC system | H2O [cytoplasm] + ATP [cytoplasm] + Maltohexaose [extracellular] => H+ [cytoplasm] + ADP [cytoplasm] + Phosphate [cytoplasm] + Maltohexaose [cytoplasm] | several | - | SAP1_RS35110 and SAP1_RS30885 and SAP1_RS11825 and SAP1_RS32845 and SAP1_RS15735 and SAP1_RS25775 and SAP1_RS09535 and SAP1_RS30880 and SAP1_RS11300 and SAP1_RS32840 and SAP1_RS09540 and SAP1_RS30875 and SAP1_RS32530 and SAP1_RS26400 and SAP1_RS26625 and SAP1_RS27045 and SAP1_RS12740 and SAP1_RS16400 and SAP1_RS11505 and SAP1_RS18175 and SAP1_RS07480 and SAP1_RS07485 and SAP1_RS38120 and SAP1_RS16355 and SAP1_RS17250 and SAP1_RS13535 and SAP1_RS33010 and SAP1_RS08300 and SAP1_RS09125 and SAP1_RS16485 and SAP1_RS13675 and SAP1_RS34590 and SAP1_RS25125 and SAP1_RS09210 and SAP1_RS14445 and SAP1_RS38140 and SAP1_RS17815 and SAP1_RS30550 and SAP1_RS20530 and SAP1_RS11250 and SAP1_RS15560 | -
maltopentaose transport via ABC system | H2O [cytoplasm] + ATP [cytoplasm] + Maltopentaose [extracellular] => H+ [cytoplasm] + ADP [cytoplasm] + Phosphate [cytoplasm] + Maltopentaose [cytoplasm] | several | - | SAP1_RS35110 and SAP1_RS30885 and SAP1_RS11825 and SAP1_RS32845 and SAP1_RS15735 and SAP1_RS25775 and SAP1_RS09535 and SAP1_RS30880 and SAP1_RS11300 and SAP1_RS32840 and SAP1_RS09540 and SAP1_RS30875 and SAP1_RS32530 and SAP1_RS26400 and SAP1_RS26625 and SAP1_RS27045 and SAP1_RS12740 and SAP1_RS16400 and SAP1_RS11505 and SAP1_RS18175 and SAP1_RS07480 and SAP1_RS07485 and SAP1_RS38120 and SAP1_RS16355 and SAP1_RS17250 and SAP1_RS13535 and SAP1_RS33010 and SAP1_RS08300 and SAP1_RS09125 and SAP1_RS16485 and SAP1_RS13675 and SAP1_RS34590 and SAP1_RS25125 and SAP1_RS09210 and SAP1_RS14445 and SAP1_RS38140 and SAP1_RS17815 and SAP1_RS30550 and SAP1_RS20530 and SAP1_RS11250 and SAP1_RS15560 | -
Maltotriose transport via ABC system | Maltotriose [extracellular] + H2O [cytoplasm] + ATP [cytoplasm] => H+ [cytoplasm] + ADP [cytoplasm] + Phosphate [cytoplasm] + Maltotriose [cytoplasm] | several | 3.6.3 | SAP1_RS35110 and SAP1_RS30885 and SAP1_RS11825 and SAP1_RS32845 and SAP1_RS15735 and SAP1_RS25775 and SAP1_RS09535 and SAP1_RS30880 and SAP1_RS11300 and SAP1_RS32840 and SAP1_RS09540 and SAP1_RS30875 and SAP1_RS32530 and SAP1_RS26400 and SAP1_RS26625 and SAP1_RS27045 and SAP1_RS12740 and SAP1_RS16400 and SAP1_RS11505 and SAP1_RS18175 and SAP1_RS07480 and SAP1_RS07485 and SAP1_RS38120 and SAP1_RS16355 and SAP1_RS17250 and SAP1_RS13535 and SAP1_RS33010 and SAP1_RS08300 and SAP1_RS09125 and SAP1_RS16485 and SAP1_RS13675 and SAP1_RS34590 and SAP1_RS25125 and SAP1_RS09210 and SAP1_RS14445 and SAP1_RS38140 and SAP1_RS17815 and SAP1_RS30550 and SAP1_RS20530 and SAP1_RS11250 and SAP1_RS15560 | -
maltotetraose transport via ABC system | H2O [cytoplasm] + ATP [cytoplasm] + Maltotetraose [extracellular] => Maltotetraose [cytoplasm] + H+ [cytoplasm] + ADP [cytoplasm] + Phosphate [cytoplasm] | several | 3.6.3 | SAP1_RS35110 and SAP1_RS30885 and SAP1_RS11825 and SAP1_RS32845 and SAP1_RS15735 and SAP1_RS25775 and SAP1_RS09535 and SAP1_RS30880 and SAP1_RS11300 and SAP1_RS32840 and SAP1_RS09540 and SAP1_RS30875 and SAP1_RS32530 and SAP1_RS26400 and SAP1_RS26625 and SAP1_RS27045 and SAP1_RS12740 and SAP1_RS16400 and SAP1_RS11505 and SAP1_RS18175 and SAP1_RS07480 and SAP1_RS07485 and SAP1_RS38120 and SAP1_RS16355 and SAP1_RS17250 and SAP1_RS13535 and SAP1_RS33010 and SAP1_RS08300 and SAP1_RS09125 and SAP1_RS16485 and SAP1_RS13675 and SAP1_RS34590 and SAP1_RS25125 and SAP1_RS09210 and SAP1_RS14445 and SAP1_RS38140 and SAP1_RS17815 and SAP1_RS30550 and SAP1_RS20530 and SAP1_RS11250 and SAP1_RS15560 | -
D-mannose transport in via proton symport | H+ [extracellular] + D-Mannose [extracellular] => H+ [cytoplasm] + D-Mannose [cytoplasm] | several | - | - | -
melibiose transport in via symport | H+ [extracellular] + Melibiose [extracellular] => H+ [cytoplasm] + Melibiose [cytoplasm] | several | - | - | -
melibiitol transport in via symport | H+ [extracellular] + Melibiitol [extracellular] => Melibiitol [cytoplasm] + H+ [cytoplasm] | several | - | - | -
Methanol reversible transport via diffusion | Methanol [extracellular] <=> Methanol [cytoplasm] | several | - | none (spontaneous) | -
L-methionine transport via ABC system | H2O [cytoplasm] + ATP [cytoplasm] + L-Methionine [extracellular] => H+ [cytoplasm] + Phosphate [cytoplasm] + ADP [cytoplasm] + L-Methionine [cytoplasm] | several | - | SAP1_RS34970 and SAP1_RS34965 and SAP1_RS34960 and SAP1_RS26400 and SAP1_RS12990 and SAP1_RS26625 and SAP1_RS27045 and SAP1_RS16400 and SAP1_RS29090 and SAP1_RS16075 and SAP1_RS11505 and SAP1_RS27875 and SAP1_RS18175 and SAP1_RS30505 and SAP1_RS34570 and SAP1_RS33750 and SAP1_RS16780 and SAP1_RS38120 and SAP1_RS29020 and SAP1_RS16355 and SAP1_RS34955 and SAP1_RS17250 and SAP1_RS13535 and SAP1_RS33010 and SAP1_RS01125 and SAP1_RS36490 and SAP1_RS37140 and SAP1_RS15860 and SAP1_RS16360 and SAP1_RS18825 and SAP1_RS18410 and SAP1_RS30695 and SAP1_RS16485 and SAP1_RS13675 and SAP1_RS34590 and SAP1_RS16490 and SAP1_RS25125 and SAP1_RS09210 and SAP1_RS14445 and SAP1_RS28025 and SAP1_RS38140 and SAP1_RS32520 and SAP1_RS10380 and SAP1_RS18285 and SAP1_RS17815 and SAP1_RS30550 and SAP1_RS15560 and SAP1_RS32405 | -
mannitol transport via ABC system | D-Mannitol [extracellular] + H2O [cytoplasm] + ATP [cytoplasm] => ADP [cytoplasm] + Phosphate [cytoplasm] + D-Mannitol [cytoplasm] + H+ [cytoplasm] | several | - | SAP1_RS32785 and SAP1_RS32780 and SAP1_RS25770 and SAP1_RS32775 and SAP1_RS15735 and SAP1_RS26400 and SAP1_RS26625 and SAP1_RS27045 and SAP1_RS12740 and SAP1_RS16400 and SAP1_RS11505 and SAP1_RS18175 and SAP1_RS07480 and SAP1_RS07485 and SAP1_RS38120 and SAP1_RS16355 and SAP1_RS17250 and SAP1_RS13535 and SAP1_RS33010 and SAP1_RS08300 and SAP1_RS09125 and SAP1_RS16485 and SAP1_RS13675 and SAP1_RS34590 and SAP1_RS25125 and SAP1_RS09210 and SAP1_RS14445 and SAP1_RS38140 and SAP1_RS17815 and SAP1_RS30550 and SAP1_RS20530 and SAP1_RS11250 and SAP1_RS15560 | -
manganese (Mn+2) transport in via proton symport | Mn2+ [extracellular] + H+ [extracellular] => H+ [cytoplasm] + Mn2+ [cytoplasm] | several | - | SCO4993 | -
nitrious oxide transport via diffusion | Nitrous oxide [extracellular] <=> Nitrous oxide [cytoplasm] | several | - | none (spontaneous) | -
NMN permease | NMN [extracellular] => NMN [cytoplasm] | several | - | SAP1_RS35565 | -
ornithine transport via ABC system | H2O [cytoplasm] + ATP [cytoplasm] + Ornithine [extracellular] => H+ [cytoplasm] + ADP [cytoplasm] + Phosphate [cytoplasm] + Ornithine [cytoplasm] | several | 3.6.3.21 | SAP1_RS27060 and SAP1_RS27055 and SAP1_RS27050 and SAP1_RS26400 and SAP1_RS12990 and SAP1_RS26625 and SAP1_RS27045 and SAP1_RS12740 and SAP1_RS16400 and SAP1_RS29090 and SAP1_RS16075 and SAP1_RS11505 and SAP1_RS27875 and SAP1_RS18175 and SAP1_RS30505 and SAP1_RS33750 and SAP1_RS16780 and SAP1_RS38120 and SAP1_RS29020 and SAP1_RS16355 and SAP1_RS34955 and SAP1_RS17250 and SAP1_RS13535 and SAP1_RS33010 and SAP1_RS36490 and SAP1_RS37140 and SAP1_RS14450 and SAP1_RS15860 and SAP1_RS16360 and SAP1_RS18825 and SAP1_RS16485 and SAP1_RS13675 and SAP1_RS16395 and SAP1_RS34590 and SAP1_RS16490 and SAP1_RS25125 and SAP1_RS09210 and SAP1_RS14445 and SAP1_RS28025 and SAP1_RS38140 and SAP1_RS10380 and SAP1_RS18285 and SAP1_RS17815 and SAP1_RS30550 and SAP1_RS15560 and SAP1_RS32405 | -
Orotate transport via proton symport (2 H) | 2 H+ [extracellular] + Orotate [extracellular] => 2 H+ [cytoplasm] + Orotate [cytoplasm] | several | - | SAP1_RS14695 | -
phenylacetaldehyde reversible transport via proton symport | H+ [extracellular] + Phenylacetaldehyde [extracellular] <=> H+ [cytoplasm] + Phenylacetaldehyde [cytoplasm] | several | - | - | -
L-phenylalanine reversible transport via proton symport | L-Phenylalanine [extracellular] + H+ [extracellular] <=> L-Phenylalanine [cytoplasm] + H+ [cytoplasm] | several | - | SAP1_RS28065 or SAP1_RS08905 or SAP1_RS26700 or SAP1_RS28010 or SAP1_RS07080 | -
Pantothenate sodium symporter | (R)-Pantothenate [extracellular] + Sodium [extracellular] => (R)-Pantothenate [cytoplasm] + Sodium [cytoplasm] | several | - | SAP1_RS15760 | -
Na+/Propionate symporter | Sodium [extracellular] + Propionate (n-C3:0) [extracellular] => Propionate (n-C3:0) [cytoplasm] + Sodium [cytoplasm] | several | - | SAP1_RS15760 | -
L-proline transport via ABC system | ATP [cytoplasm] + L-Proline [extracellular] + H2O [cytoplasm] => H+ [cytoplasm] + L-Proline [cytoplasm] + ADP [cytoplasm] + Phosphate [cytoplasm] | several | - | (SAP1_RS26400 and SAP1_RS12990 and SAP1_RS26625 and SAP1_RS27045 and SAP1_RS12740 and SAP1_RS16400 and SAP1_RS16075 and SAP1_RS11505 and SAP1_RS27875 and SAP1_RS18175 and SAP1_RS30505 and SAP1_RS33750 and SAP1_RS07480 and SAP1_RS16780 and SAP1_RS38120 and SAP1_RS16355 and SAP1_RS34955 and SAP1_RS17250 and SAP1_RS13535 and SAP1_RS07200 and SAP1_RS33010 and SAP1_RS37140 and SAP1_RS15860 and SAP1_RS16360 and SAP1_RS18825 and SAP1_RS09125 and SAP1_RS16485 and SAP1_RS13675 and SAP1_RS16395 and SAP1_RS34590 and SAP1_RS16490 and SAP1_RS25125 and SAP1_RS09210 and SAP1_RS14445 and SAP1_RS38140 and SAP1_RS32520 and SAP1_RS10380 and SAP1_RS18285 and SAP1_RS17815 and SAP1_RS20530 and SAP1_RS11250 and SAP1_RS15560 and SAP1_RS32405 and SAP1_RS34595 and SAP1_RS17810 and SAP1_RS17805) or (SAP1_RS34595 and SAP1_RS17810 and SAP1_RS26400 and SAP1_RS12990 and SAP1_RS26625 and SAP1_RS27045 and SAP1_RS12740 and SAP1_RS16400 and SAP1_RS16075 and SAP1_RS11505 and SAP1_RS27875 and SAP1_RS18175 and SAP1_RS30505 and SAP1_RS33750 and SAP1_RS07480 and SAP1_RS16780 and SAP1_RS29020 and SAP1_RS16355 and SAP1_RS34955 and SAP1_RS17250 and SAP1_RS13535 and SAP1_RS07200 and SAP1_RS33010 and SAP1_RS37140 and SAP1_RS15860 and SAP1_RS16360 and SAP1_RS18825 and SAP1_RS09125 and SAP1_RS16485 and SAP1_RS13675 and SAP1_RS16395 and SAP1_RS34590 and SAP1_RS16490 and SAP1_RS25125 and SAP1_RS09210 and SAP1_RS14445 and SAP1_RS28025 and SAP1_RS38140 and SAP1_RS10380 and SAP1_RS17815 and SAP1_RS30550 and SAP1_RS20530 and SAP1_RS11250 and SAP1_RS15560) | -
L-proline reversible transport via proton symport | H+ [extracellular] + L-Proline [extracellular] <=> H+ [cytoplasm] + L-Proline [cytoplasm] | several | - | SAP1_RS07585 or SAP1_RS30185 or SAP1_RS09060 or SAP1_RS09420 or SAP1_RS26775 or SAP1_RS14175 or SAP1_RS32390 or SAP1_RS07585 or SAP1_RS30185 or SAP1_RS09060 or SAP1_RS09420 or SAP1_RS26775 or SAP1_RS14175 or SAP1_RS32390 | -
Na+/Proline-L symporter | Sodium [extracellular] + L-Proline [extracellular] => L-Proline [cytoplasm] + Sodium [cytoplasm] | several | - | SAP1_RS15760 | -
putrescine transport via ABC system | H2O [cytoplasm] + ATP [cytoplasm] + Putrescine [extracellular] => H+ [cytoplasm] + ADP [cytoplasm] + Phosphate [cytoplasm] + Putrescine [cytoplasm] | several | 3.6.3.31 | SAP1_RS13540 and SAP1_RS13630 and SAP1_RS13540 and SAP1_RS13630 and SAP1_RS26400 and SAP1_RS12990 and SAP1_RS26625 and SAP1_RS27045 and SAP1_RS12740 and SAP1_RS16400 and SAP1_RS16075 and SAP1_RS11505 and SAP1_RS18175 and SAP1_RS34570 and SAP1_RS07480 and SAP1_RS07485 and SAP1_RS38120 and SAP1_RS16355 and SAP1_RS34955 and SAP1_RS17250 and SAP1_RS13535 and SAP1_RS33010 and SAP1_RS36490 and SAP1_RS37140 and SAP1_RS08300 and SAP1_RS15860 and SAP1_RS18825 and SAP1_RS09125 and SAP1_RS16485 and SAP1_RS13675 and SAP1_RS34590 and SAP1_RS25125 and SAP1_RS09210 and SAP1_RS14445 and SAP1_RS28025 and SAP1_RS38140 and SAP1_RS10380 and SAP1_RS18285 and SAP1_RS17815 and SAP1_RS30550 and SAP1_RS20530 and SAP1_RS11250 and SAP1_RS15560 and SAP1_RS32405 and SAP1_RS13530 and SAP1_RS13525 | -
putrescine transport in via proton symport | Putrescine [extracellular] + H+ [extracellular] => Putrescine [cytoplasm] + H+ [cytoplasm] | several | - | SAP1_RS07270 | -
raffinose transport in via symport | Raffinose [extracellular] + H+ [extracellular] => Raffinose [cytoplasm] + H+ [cytoplasm] | several | - | - | -
D-ribose transport via ABC system | H2O [cytoplasm] + ATP [cytoplasm] + D-Ribose [extracellular] => H+ [cytoplasm] + ADP [cytoplasm] + Phosphate [cytoplasm] + D-Ribose [cytoplasm] | several | 3.6.3.17 | (SAP1_RS12990 and SAP1_RS34290 and SAP1_RS36835 and SAP1_RS05375 and SAP1_RS09675 and SAP1_RS27520 and SAP1_RS11810 and SAP1_RS29825 and SAP1_RS38175 and SAP1_RS37490 and SAP1_RS17485 and SAP1_RS10470 and SAP1_RS29500 and SAP1_RS38180 and SAP1_RS38185 and SAP1_RS05365 and SAP1_RS37495 and SAP1_RS05370 and SAP1_RS09670 and SAP1_RS27515 and SAP1_RS05380 and SAP1_RS29505 and SAP1_RS27505) or (SAP1_RS11515 and SAP1_RS36825 and SAP1_RS10480 and SAP1_RS36830 and SAP1_RS10475 and SAP1_RS34290 and SAP1_RS36835 and SAP1_RS05375 and SAP1_RS09675 and SAP1_RS27520 and SAP1_RS11810 and SAP1_RS29825 and SAP1_RS38175 and SAP1_RS37490 and SAP1_RS17485 and SAP1_RS10470 and SAP1_RS29500) | -
L-rhamnose transport via ABC system | H2O [cytoplasm] + ATP [cytoplasm] + L-Rhamnose [extracellular] => H+ [cytoplasm] + ADP [cytoplasm] + Phosphate [cytoplasm] + L-Rhamnose [cytoplasm] | several | - | SAP1_RS38190 and SAP1_RS38180 and SAP1_RS38185 and SAP1_RS27515 and SAP1_RS38180 and SAP1_RS34290 and SAP1_RS16075 and SAP1_RS36835 and SAP1_RS05375 and SAP1_RS09675 and SAP1_RS27520 and SAP1_RS11810 and SAP1_RS29825 and SAP1_RS38175 and SAP1_RS15860 and SAP1_RS37490 and SAP1_RS17485 and SAP1_RS10470 and SAP1_RS29500 | -
salicin transport via PEP:Pyr PTS | Phosphoenolpyruvate [cytoplasm] + Salicin [extracellular] => Salicin 6-phosphate [cytoplasm] + Pyruvate [cytoplasm] | several | - | - | -
D-sorbitol transport via ABC system | D-Sorbitol [extracellular] + H2O [cytoplasm] + ATP [cytoplasm] => H+ [cytoplasm] + D-Sorbitol [cytoplasm] + ADP [cytoplasm] + Phosphate [cytoplasm] | several | - | SAP1_RS32785 and SAP1_RS32780 and SAP1_RS25770 and SAP1_RS32775 and SAP1_RS15735 and SAP1_RS26400 and SAP1_RS26625 and SAP1_RS27045 and SAP1_RS12740 and SAP1_RS16400 and SAP1_RS11505 and SAP1_RS18175 and SAP1_RS07480 and SAP1_RS07485 and SAP1_RS38120 and SAP1_RS16355 and SAP1_RS17250 and SAP1_RS13535 and SAP1_RS33010 and SAP1_RS08300 and SAP1_RS09125 and SAP1_RS16485 and SAP1_RS13675 and SAP1_RS34590 and SAP1_RS25125 and SAP1_RS09210 and SAP1_RS14445 and SAP1_RS38140 and SAP1_RS17815 and SAP1_RS30550 and SAP1_RS20530 and SAP1_RS11250 and SAP1_RS15560 | -
L-serine reversible transport via proton symport | H+ [extracellular] + L-Serine [extracellular] <=> L-Serine [cytoplasm] + H+ [cytoplasm] | several | - | - | -
shikimate transport in via proton symport | H+ [extracellular] + Shikimate [extracellular] => Shikimate [cytoplasm] + H+ [cytoplasm] | several | - | SAP1_RS07585 or SAP1_RS30185 or SAP1_RS09060 or SAP1_RS09420 or SAP1_RS26775 or SAP1_RS14175 or SAP1_RS32390 | -
D-tartrate transport via proton symport (3 H) | D-tartrate [extracellular] + 3 H+ [extracellular] => 3 H+ [cytoplasm] + D-tartrate [cytoplasm] | several | - | - | -
taurine transport via ABC system | H2O [cytoplasm] + Taurine [extracellular] + ATP [cytoplasm] => H+ [cytoplasm] + ADP [cytoplasm] + Phosphate [cytoplasm] + Taurine [cytoplasm] | several | 3.6.3.36 | SAP1_RS25130 and SAP1_RS26625 and SAP1_RS12740 and SAP1_RS11505 and SAP1_RS18175 and SAP1_RS38120 and SAP1_RS34955 and SAP1_RS17250 and SAP1_RS13535 and SAP1_RS07200 and SAP1_RS01125 and SAP1_RS08300 and SAP1_RS18825 and SAP1_RS09125 and SAP1_RS13675 and SAP1_RS34590 and SAP1_RS25125 and SAP1_RS09210 and SAP1_RS28025 and SAP1_RS38140 and SAP1_RS17815 and SAP1_RS30550 and SAP1_RS20530 and SAP1_RS11250 and SCO7546 | -
thiamine transport via ABC system | Thiamin [extracellular] + H2O [cytoplasm] + ATP [cytoplasm] => H+ [cytoplasm] + ADP [cytoplasm] + Phosphate [cytoplasm] + Thiamin [cytoplasm] | several | - | SAP1_RS13685 and SAP1_RS13680 and SAP1_RS26400 and SAP1_RS12990 and SAP1_RS26625 and SAP1_RS27045 and SAP1_RS12740 and SAP1_RS29145 and SAP1_RS16075 and SAP1_RS11505 and SAP1_RS18175 and SAP1_RS33750 and SAP1_RS07480 and SAP1_RS07485 and SAP1_RS16780 and SAP1_RS34955 and SAP1_RS13535 and SAP1_RS33010 and SAP1_RS36490 and SAP1_RS37140 and SAP1_RS08300 and SAP1_RS09125 and SAP1_RS13675 and SAP1_RS34590 and SAP1_RS25125 and SAP1_RS09210 and SAP1_RS28025 and SAP1_RS38140 and SAP1_RS32520 and SAP1_RS10380 and SAP1_RS17815 and SAP1_RS20530 and SAP1_RS11250 and SAP1_RS15560 and SAP1_RS32405 | -
thymidine transport in via proton symport, reversible | H+ [extracellular] + Thymidine [extracellular] <=> H+ [cytoplasm] + Thymidine [cytoplasm] | several | - | - | -
thymine transport out via proton antiport, reversible | Thymine [cytoplasm] + H+ [extracellular] <=> Thymine [extracellular] + H+ [cytoplasm] | several | - | - | -
trehalose transport via ABC system | H2O [cytoplasm] + ATP [cytoplasm] + Trehalose [extracellular] => H+ [cytoplasm] + ADP [cytoplasm] + Phosphate [cytoplasm] + Trehalose [cytoplasm] | several | - | (SAP1_RS32865 and SAP1_RS37420 and SAP1_RS30885 and SAP1_RS11825 and SAP1_RS32845 and SAP1_RS15735 and SAP1_RS11295 and SAP1_RS26545 and SAP1_RS09535 and SAP1_RS30880 and SAP1_RS11300 and SAP1_RS37415 and SAP1_RS32840 and SAP1_RS25770) or (SAP1_RS09545 and SAP1_RS30880 and SAP1_RS09540 and SAP1_RS30885 and SAP1_RS11825 and SAP1_RS32845 and SAP1_RS15735 and SAP1_RS11295 and SAP1_RS26355 and SAP1_RS26545 and SAP1_RS27840 and SAP1_RS09535) | -
L-tryptophan reversible transport via proton symport | H+ [extracellular] + L-Tryptophan [extracellular] <=> H+ [cytoplasm] + L-Tryptophan [cytoplasm] | several | - | SAP1_RS28065 or SAP1_RS08905 or SAP1_RS26700 or SAP1_RS28010 or SAP1_RS07080 | -
L-tyrosine reversible transport via proton symport | L-Tyrosine [extracellular] + H+ [extracellular] <=> H+ [cytoplasm] + L-Tyrosine [cytoplasm] | several | - | SAP1_RS28065 or SAP1_RS08905 or SAP1_RS26700 or SAP1_RS28010 or SAP1_RS07080 | -
uracil transport in via proton symport, reversible | Uracil [extracellular] + H+ [extracellular] <=> H+ [cytoplasm] + Uracil [cytoplasm] | several | - | SAP1_RS08035 or SAP1_RS35535 | -
Urea transport via facilitate diffusion | Urea [extracellular] <=> Urea [cytoplasm] | several | - | SAP1_RS35865 or SAP1_RS34335 | -
uridine transport in via proton symport, reversible | H+ [extracellular] + Uridine [extracellular] <=> Uridine [cytoplasm] + H+ [cytoplasm] | several | - | - | -
L-valine transport via ABC system | ATP [cytoplasm] + L-Valine [extracellular] + H2O [cytoplasm] => H+ [cytoplasm] + L-Valine [cytoplasm] + ADP [cytoplasm] + Phosphate [cytoplasm] | several | - | (SAP1_RS31845 and SAP1_RS31840 and SAP1_RS31835 and SAP1_RS34290 and SAP1_RS31830 and SAP1_RS32110 and SAP1_RS06485 and SAP1_RS13675 and SAP1_RS17485 and SAP1_RS29500 and SAP1_RS31825 and SAP1_RS32105 and SAP1_RS06490) or (SAP1_RS32125 and SAP1_RS32120 and SAP1_RS32115 and SAP1_RS12990 and SAP1_RS34290 and SAP1_RS31830 and SAP1_RS32110 and SAP1_RS05375 and SAP1_RS32105 and SAP1_RS33010 and SAP1_RS06485 and SAP1_RS15560 and SAP1_RS29500 and SAP1_RS32110 and SAP1_RS31825 and SAP1_RS32105 and SAP1_RS06490) or (SAP1_RS27045 and SAP1_RS31830 and SAP1_RS32110 and SAP1_RS32105 and SAP1_RS33010 and SAP1_RS11810 and SAP1_RS06485 and SAP1_RS10380 and SAP1_RS31825 and SAP1_RS32105 and SAP1_RS06490 and SAP1_RS33660 and SCO7183 and SCO7184 and SCO7185) | -
Vanillate/proton symport transport | H+ [extracellular] + Vanillate [extracellular] <=> Vanillate [cytoplasm] + H+ [cytoplasm] | several | - | - | -
xanthine transport in via proton symport | H+ [extracellular] + Xanthine [extracellular] => H+ [cytoplasm] + Xanthine [cytoplasm] | several | - | SAP1_RS08035 or SAP1_RS10645 | -
Xanthosine transport via proton symport | H+ [extracellular] + Xanthosine [extracellular] <=> H+ [cytoplasm] + Xanthosine [cytoplasm] | several | - | - | -
D-xylose transport via ABC system | H2O [cytoplasm] + ATP [cytoplasm] + D-Xylose [extracellular] => H+ [cytoplasm] + ADP [cytoplasm] + Phosphate [cytoplasm] + D-Xylose [cytoplasm] | several | - | SAP1_RS29830 and SAP1_RS11815 and SAP1_RS23260 and SAP1_RS12990 and SAP1_RS34290 and SAP1_RS32110 and SAP1_RS36835 and SAP1_RS05375 and SAP1_RS09675 and SAP1_RS27520 and SAP1_RS11810 and SAP1_RS29825 and SAP1_RS38175 and SAP1_RS13675 and SAP1_RS10380 and SAP1_RS37490 and SAP1_RS17485 and SAP1_RS10470 and SAP1_RS29500 and SAP1_RS29820 and SAP1_RS11805 | -
xylitol transport via ABC system | Xylitol [extracellular] + H2O [cytoplasm] + ATP [cytoplasm] => H+ [cytoplasm] + ADP [cytoplasm] + Phosphate [cytoplasm] + Xylitol [cytoplasm] | several | - | SAP1_RS32785 and SAP1_RS32780 and SAP1_RS25770 and SAP1_RS32775 and SAP1_RS15735 and SAP1_RS26400 and SAP1_RS26625 and SAP1_RS27045 and SAP1_RS12740 and SAP1_RS16400 and SAP1_RS11505 and SAP1_RS18175 and SAP1_RS07480 and SAP1_RS07485 and SAP1_RS38120 and SAP1_RS16355 and SAP1_RS17250 and SAP1_RS13535 and SAP1_RS33010 and SAP1_RS08300 and SAP1_RS09125 and SAP1_RS16485 and SAP1_RS13675 and SAP1_RS34590 and SAP1_RS25125 and SAP1_RS09210 and SAP1_RS14445 and SAP1_RS38140 and SAP1_RS17815 and SAP1_RS30550 and SAP1_RS20530 and SAP1_RS11250 and SAP1_RS15560 | -
L-arginine transport via ABC system | H2O [cytoplasm] + ATP [cytoplasm] + L-Arginine [extracellular] => H+ [cytoplasm] + L-Arginine [cytoplasm] + ADP [cytoplasm] + Phosphate [cytoplasm] | several | 3.6.3.21 | SAP1_RS27060 and SAP1_RS27055 and SAP1_RS27050 and SAP1_RS26400 and SAP1_RS12990 and SAP1_RS26625 and SAP1_RS27045 and SAP1_RS12740 and SAP1_RS16400 and SAP1_RS29090 and SAP1_RS16075 and SAP1_RS11505 and SAP1_RS27875 and SAP1_RS18175 and SAP1_RS30505 and SAP1_RS33750 and SAP1_RS16780 and SAP1_RS38120 and SAP1_RS29020 and SAP1_RS16355 and SAP1_RS34955 and SAP1_RS17250 and SAP1_RS13535 and SAP1_RS33010 and SAP1_RS36490 and SAP1_RS37140 and SAP1_RS14450 and SAP1_RS15860 and SAP1_RS16360 and SAP1_RS18825 and SAP1_RS16485 and SAP1_RS13675 and SAP1_RS16395 and SAP1_RS34590 and SAP1_RS16490 and SAP1_RS25125 and SAP1_RS09210 and SAP1_RS14445 and SAP1_RS28025 and SAP1_RS38140 and SAP1_RS10380 and SAP1_RS18285 and SAP1_RS17815 and SAP1_RS30550 and SAP1_RS15560 and SAP1_RS32405 | -
Arginine/agmatine antiport | L-Arginine [extracellular] + Agmatine [cytoplasm] <=> L-Arginine [cytoplasm] + Agmatine [extracellular] | several | - | SAP1_RS04455 | -
L-arginine transport out via proton antiport | H+ [extracellular] + L-Arginine [cytoplasm] => H+ [cytoplasm] + L-Arginine [extracellular] | several | - | SAP1_RS06120 | -
citrate transport out via proton antiport | Citrate [cytoplasm] + H+ [extracellular] => Citrate [extracellular] + H+ [cytoplasm] | several | - | - | -
Citrate transport via succinate antiport | Citrate [extracellular] + Succinate [cytoplasm] => Citrate [cytoplasm] + Succinate [extracellular] | several | - | SCO2144 | -
succinate transport via proton symport (2 H) | Succinate [extracellular] + 2 H+ [extracellular] => 2 H+ [cytoplasm] + Succinate [cytoplasm] | several | - | SAP1_RS14695 | -
L-cysteine uptake via ABC system | H2O [cytoplasm] + ATP [cytoplasm] + L-Cysteine [extracellular] => H+ [cytoplasm] + ADP [cytoplasm] + Phosphate [cytoplasm] + L-Cysteine [cytoplasm] | several | 3.6.3.21 | SAP1_RS37890 or SAP1_RS29380 or SAP1_RS29385 or SAP1_RS37185 or SAP1_RS20080 or SAP1_RS20980 or SAP1_RS08325 or SAP1_RS38580 or SAP1_RS12390 or SAP1_RS12395 or SAP1_RS14575 or SAP1_RS14570 or SAP1_RS22095 or SAP1_RS29425 or SAP1_RS14585 or SAP1_RS27415 | -
L-cysteine export via ABC system | H2O [cytoplasm] + ATP [cytoplasm] + L-Cysteine [cytoplasm] => H+ [cytoplasm] + ADP [cytoplasm] + Phosphate [cytoplasm] + L-Cysteine [extracellular] | several | - | SAP1_RS37890 or SAP1_RS29380 or SAP1_RS29385 or SAP1_RS37185 or SAP1_RS20080 or SAP1_RS20980 or SAP1_RS08325 or SAP1_RS38580 or SAP1_RS12390 or SAP1_RS12395 or SAP1_RS14575 or SAP1_RS14570 or SAP1_RS22095 or SAP1_RS29425 or SAP1_RS14585 or SAP1_RS27415 | -
L-cysteine export via facilitated transport | L-Cysteine [cytoplasm] => L-Cysteine [extracellular] | several | - | SAP1_RS27445 | -
L-lysine transport via ABC system | L-Lysine [extracellular] + H2O [cytoplasm] + ATP [cytoplasm] => H+ [cytoplasm] + L-Lysine [cytoplasm] + ADP [cytoplasm] + Phosphate [cytoplasm] | several | 3.6.3.21 | SAP1_RS27060 and SAP1_RS27055 and SAP1_RS27050 and SAP1_RS26400 and SAP1_RS12990 and SAP1_RS26625 and SAP1_RS27045 and SAP1_RS12740 and SAP1_RS16400 and SAP1_RS29090 and SAP1_RS16075 and SAP1_RS11505 and SAP1_RS27875 and SAP1_RS18175 and SAP1_RS30505 and SAP1_RS33750 and SAP1_RS16780 and SAP1_RS38120 and SAP1_RS29020 and SAP1_RS16355 and SAP1_RS34955 and SAP1_RS17250 and SAP1_RS13535 and SAP1_RS33010 and SAP1_RS36490 and SAP1_RS37140 and SAP1_RS14450 and SAP1_RS15860 and SAP1_RS16360 and SAP1_RS18825 and SAP1_RS16485 and SAP1_RS13675 and SAP1_RS16395 and SAP1_RS34590 and SAP1_RS16490 and SAP1_RS25125 and SAP1_RS09210 and SAP1_RS14445 and SAP1_RS28025 and SAP1_RS38140 and SAP1_RS10380 and SAP1_RS18285 and SAP1_RS17815 and SAP1_RS30550 and SAP1_RS15560 and SAP1_RS32405 | -
L-lysine transport out via proton antiport | L-Lysine [cytoplasm] + H+ [extracellular] => L-Lysine [extracellular] + H+ [cytoplasm] | several | - | SAP1_RS06120 | -
L-lysine transport in via proton symport | L-Lysine [extracellular] + H+ [extracellular] => H+ [cytoplasm] + L-Lysine [cytoplasm] | several | - | SAP1_RS28065 or SAP1_RS08905 or SAP1_RS26700 or SAP1_RS28010 or SAP1_RS07080 | -
Malate transport via proton symport (2 H) | 2 H+ [extracellular] + L-Malate [extracellular] => 2 H+ [cytoplasm] + L-Malate [cytoplasm] | several | - | SAP1_RS14695 | -
L-malate transport out via proton antiport | L-Malate [cytoplasm] + H+ [extracellular] => H+ [cytoplasm] + L-Malate [extracellular] | several | - | - | -
spermidine transport via ABC system | H2O [cytoplasm] + ATP [cytoplasm] + Spermidine [extracellular] => Spermidine [cytoplasm] + ADP [cytoplasm] + Phosphate [cytoplasm] + H+ [cytoplasm] | several | 3.6.3.31 | SAP1_RS13540 and SAP1_RS13630 and SAP1_RS13540 and SAP1_RS13630 and SAP1_RS26400 and SAP1_RS12990 and SAP1_RS26625 and SAP1_RS27045 and SAP1_RS12740 and SAP1_RS16400 and SAP1_RS16075 and SAP1_RS11505 and SAP1_RS18175 and SAP1_RS34570 and SAP1_RS07480 and SAP1_RS07485 and SAP1_RS38120 and SAP1_RS16355 and SAP1_RS34955 and SAP1_RS17250 and SAP1_RS13535 and SAP1_RS33010 and SAP1_RS36490 and SAP1_RS37140 and SAP1_RS08300 and SAP1_RS15860 and SAP1_RS18825 and SAP1_RS09125 and SAP1_RS16485 and SAP1_RS13675 and SAP1_RS34590 and SAP1_RS25125 and SAP1_RS09210 and SAP1_RS14445 and SAP1_RS28025 and SAP1_RS38140 and SAP1_RS10380 and SAP1_RS18285 and SAP1_RS17815 and SAP1_RS30550 and SAP1_RS20530 and SAP1_RS11250 and SAP1_RS15560 and SAP1_RS32405 and SAP1_RS13530 and SAP1_RS13525 | -
spermidine transport out via proton antiport | H+ [extracellular] + Spermidine [cytoplasm] => H+ [cytoplasm] + Spermidine [extracellular] | several | - | SAP1_RS32670 | -
L-threonine transport via ABC system | H2O [cytoplasm] + ATP [cytoplasm] + L-Threonine [extracellular] => L-Threonine [cytoplasm] + H+ [cytoplasm] + ADP [cytoplasm] + Phosphate [cytoplasm] | several | - | (SAP1_RS31845 and SAP1_RS31840 and SAP1_RS31835 and SAP1_RS34290 and SAP1_RS31830 and SAP1_RS32110 and SAP1_RS06485 and SAP1_RS13675 and SAP1_RS17485 and SAP1_RS29500 and SAP1_RS31825 and SAP1_RS32105 and SAP1_RS06490) or (SAP1_RS32125 and SAP1_RS32120 and SAP1_RS32115 and SAP1_RS12990 and SAP1_RS34290 and SAP1_RS31830 and SAP1_RS32110 and SAP1_RS05375 and SAP1_RS32105 and SAP1_RS33010 and SAP1_RS06485 and SAP1_RS15560 and SAP1_RS29500 and SAP1_RS32110 and SAP1_RS31825 and SAP1_RS32105 and SAP1_RS06490) or (SAP1_RS27045 and SAP1_RS31830 and SAP1_RS32110 and SAP1_RS32105 and SAP1_RS33010 and SAP1_RS11810 and SAP1_RS06485 and SAP1_RS10380 and SAP1_RS31825 and SAP1_RS32105 and SAP1_RS06490 and SAP1_RS33660 and SCO7183 and SCO7184 and SCO7185) | -
L-threonine efflux transport via proton antiport | H+ [extracellular] + L-Threonine [cytoplasm] => H+ [cytoplasm] + L-Threonine [extracellular] | several | - | SAP1_RS20075 | -

Subsystem: Transport, Membrane